UDP-N-acetylmuramoyl-pentapeptide biosynthesis III (meso-diaminopimelate containing) in an organism or community that the file does not name
Subsystem of UTI89 (PaulineGHG/aucomana), a genome-scale metabolic model of an organism or community that the file does not name. It holds 6 reactions and 7 genes.

1. D-alanine--D-alanine ligase B
   2 D-alanine + ATP → H+ + D-alanyl-D-alanine + phosphate + ADP  (cytosol)
   Genes: (UTI89_C0101) or (UTI89_C0398)

2. UDP-N-acetylmuramoyl-L-alanyl-D-glutamyl-meso-2,6-diaminopimelate ligase
   ATP + D-alanyl-D-alanine + UDP-N-acetyl-α-D-muramoyl-L-alanyl-γ-D-glutamyl-meso-2,6-diaminopimelate → H+ + UDP-N-acetyl-α-D-muramoyl-L-alanyl-γ-D-glutamyl-meso-2,6-diaminopimeloyl-D-alanyl-D-alanine + phosphate + ADP  (cytosol)
   Genes: UTI89_C0095

3. UDP-N-acetylmuramoylalanyl-D-glutamate--2, 6-diaminopimelate ligase
   UDP-N-acetyl-α-D-muramoyl-L-alanyl-D-glutamate + ATP + meso-diaminopimelate → UDP-N-acetyl-α-D-muramoyl-L-alanyl-γ-D-glutamyl-meso-2,6-diaminopimelate + phosphate + ADP + H+  (cytosol)
   Genes: UTI89_C0094

4. UDP-N-glucosamine 1-carboxyvinyltransferase
   UDP-N-acetyl-α-D-glucosamine + phosphoenolpyruvate → phosphate + UDP-N-acetyl-α-D-glucosamine-enolpyruvate  (cytosol)
   Genes: UTI89_C3623

5. UDP-N-acetylenolpyruvoylglucosamine reductase
   H+ + UDP-N-acetyl-α-D-glucosamine-enolpyruvate + NADPH → NADP+ + UDP-N-acetyl-α-D-muramate  (cytosol)
   Genes: UTI89_C3804

6. UDP-N-acetylmuramate-L-alanine ligase
   ATP + UDP-N-acetyl-α-D-muramate + L-alanine → H+ + UDP-N-acetyl-α-D-muramoyl-L-alanine + phosphate + ADP  (cytosol)
   Genes: UTI89_C0100